# Two-component system - Sinorhizobium fredii USDA 257
KEGG pathway sfd02020
Organism: Sinorhizobium fredii USDA 257 (Prokaryotes > Bacteria > Alphaproteobacteria > Sinorhizobium)
The steps and any description are KEGG's general ones. This genome's genes are matched to them by orthology.
Class: Environmental Information Processing > Signal transduction

[Interactions and regulation (reference wiring, genes placed by orthology)]
Orthophosphate is linked to phoR1 (relation type not given).
phoR1 activates phoB1/phoB2/USDA257_c29560 [phoB] by phosphorylation.
Potassium cation is linked to envZ (relation type not given).
envZ activates petR by phosphorylation.
Potassium cation activates kdpD1/kdpD2.
kdpD1/kdpD2 activates kdpE by phosphorylation.
kdpE induces expression of kdpA, kdpB and kdpC.
USDA257_c15270 [tctE] activates qseB2 by phosphorylation.
qseB2 induces expression of USDA257_c15330 [tctA] group (USDA257_c15330 [tctA], USDA257_c15790 [tctA], USDA257_c22350 [tctA], USDA257_c26550 [tctA]), USDA257_c15320 [tctB] group (USDA257_c15320 [tctB], USDA257_c15800 [tctB], USDA257_c22360 [tctB], USDA257_c26540 [tctB]) and yflP group (yflP, USDA257_c15810 [tctC], USDA257_c22370 [tctC], USDA257_c26530 [tctC]).
glnD activates glnB1.
glnB1 activates ntrB.
ntrB activates ntrC by phosphorylation.
ntrC induces expression of puuA group (puuA, gln, glnA1, glnA2).
Nitrogen is linked to ntrB and ntrY (relation type not given).
ntrY activates ntrX by phosphorylation.
Succinate/(S)-Malate/L-Aspartate is linked to dctB1/dctB2 (relation type not given).
dctB1/dctB2 activates dctD1/dctD2 by phosphorylation.
dctD1/dctD2 induces expression of dctA1/dctA2.
chvG/USDA257_c26600 [chvG] activates chvI by phosphorylation.
The complex of cheA/frzE + mcpA1 group (mcpA1, mcpA2, mcpE, mcpA3, mcpA4, mcpA5, mcpA6, mcpA7, mcpA8, mcpA9, mcpA10, mcpA11, USDA257_c03600 [mcp], USDA257_c30160 [mcp], USDA257_c44770 [mcp]) + cheW1 group (cheW1, cheW2, cheW3, USDA257_c30150 [cheW]) activates cheY/USDA257_c02850 [cheY]/USDA257_c51790 [cheY] and cheB1/cheB2/cheB3 by phosphorylation.
cheB1/cheB2/cheB3 inhibits mcpA1 group by demethylation.
cheR/USDA257_c30140 [cheR] activates mcpA1 group by methylation.
USDA257_c07330 [divJ] activates pleD2 and divK by phosphorylation.
divK activates pleC2/pleC3.
divK indirectly inhibits USDA257_c40760 [cckA].
USDA257_c40760 [cckA] activates USDA257_c51800 [chpT] by phosphorylation.
USDA257_c51800 [chpT] inhibits USDA257_c52880 [cpdR] by phosphorylation.
USDA257_c51800 [chpT] activates ctrA2 by phosphorylation.
pleC2/pleC3 activates pleD2 by phosphorylation.
pleD2 is linked to 3',5'-Cyclic diGMP (relation type not given).
Oxygen is linked to fixL (relation type not given).
fixL activates fixJ by phosphorylation.
fixJ induces expression of fixK1/fixK2.
regB activates actR by phosphorylation.
actR induces expression of cycA/cycM/USDA257_c49760 [CYC], petA1/petA2, petB, fbcH, fixN1/fixN2/USDA257_c56580 [ccoNO], fixO2/USDA257_c56580 [ccoNO], USDA257_c38780 [ccoQ], fixP, cydA and cydB.

[Genes]
phoR1 (USDA257_c01230): alkaline phosphatase synthesis sensor protein PhoR [K07636; EC 2.7.13.3]
phoB1 (USDA257_c01290): phosphate regulon transcriptional regulatory protein PhoB [K07657]
USDA257_c29560: putative response regulator of two-component system [K07657]
phoB2 (USDA257_c29570): phosphate regulon transcriptional regulatory protein PhoB [K07657]
phoD2 (USDA257_c56060): alkaline phosphatase D [K01113; EC 3.1.3.1]
sphX (USDA257_c01240): protein SphX [K02040]
envZ (USDA257_c46660): osmolarity sensor protein EnvZ [K07638; EC 2.7.13.3]
petR (USDA257_c46650): protein PetR [K07659]
degP1 (USDA257_c07550): putative periplasmic serine endoprotease DegP-like protein [K04771; EC 3.4.21.107]
degP2 (USDA257_c16520): periplasmic serine endoprotease DegP [K04771; EC 3.4.21.107]
htrA1 (USDA257_c44400): putative periplasmic serine endoprotease DegP-like protein [K04771; EC 3.4.21.107]
htrA2 (USDA257_c56200): putative periplasmic serine endoprotease DegP-like protein [K04771; EC 3.4.21.107]
mdtC2 (USDA257_c56180): multidrug resistance protein MdtC [K07788]
cusB (USDA257_c27150): cation efflux system protein CusB [K07798]
cusA (USDA257_c27140): cation efflux system protein CusA [K07787]
flaA (USDA257_c03160): flagellin A [K02406]
flaC1 (USDA257_c03180): flagellin C [K02406]
flaC2 (USDA257_c03190): flagellin C [K02406]
flaC3 (USDA257_c03200): flagellin C [K02406]
flaD (USDA257_c48180): flagellin D [K02406]
motA (USDA257_c03010): motility protein A [K02556]
kdpD1 (USDA257_c01150): sensor protein KdpD [K07646; EC 2.7.13.3]
kdpD2 (USDA257_c09580): sensor protein KdpD [K07646; EC 2.7.13.3]
kdpE (USDA257_c09590): transcriptional regulatory protein KdpE [K07667]
kdpA (USDA257_c09540): potassium-transporting ATPase A chain [K01546]
kdpB (USDA257_c09560): potassium-transporting ATPase B chain [K01547; EC 7.2.2.6]
kdpC (USDA257_c09570): potassium-transporting ATPase C chain [K01548]
USDA257_c15270: Two component sensor kinase [K07649; EC 2.7.13.3]
qseB2 (USDA257_c15280): transcriptional regulatory protein QseB [K07774]
USDA257_c15330: putative 52.8 kDa protein in TAR-I ttuC' 3'region [K07793]
USDA257_c15790: putative 52.8 kDa protein in TAR-I ttuC' 3'region [K07793]
USDA257_c22350: putative 52.8 kDa protein in TAR-I ttuC' 3'region [K07793]
USDA257_c26550: putative 52.8 kDa protein in TAR-I ttuC' 3'region [K07793]
USDA257_c15320: TRAP-T family transporter, small [K07794]
USDA257_c15800: hypothetical protein [K07794]
USDA257_c22360: hypothetical protein [K07794]
USDA257_c26540: hypothetical protein [K07794]
yflP (USDA257_c15310): UPF0065 protein YflP [K07795]
USDA257_c15810: hypothetical protein [K07795]
USDA257_c22370: UPF0065 protein in the TAR-I ttuE-ttuC' intergenic region [K07795]
USDA257_c26530: hypothetical protein [K07795]
ctaA (USDA257_c32710): heme A synthase CtaA [K02259; EC 1.17.99.9]
dnaA (USDA257_c00010): chromosomal replication initiator protein DnaA [K02313]
mprF (USDA257_c56170): phosphatidylglycerol lysyltransferase MprF [K14205; EC 2.3.2.3]
USDA257_c26600: Two-component sensor histidine kinase [K14980; EC 2.7.13.3]
chvG (USDA257_c59040): sensor protein ChvG [K14980; EC 2.7.13.3]
chvI (USDA257_c59060): transcriptional regulatory protein ChvI [K14981]
USDA257_c34640: hypothetical protein [K01644; EC 4.1.3.34]
mcl2 (USDA257_c57030): (3S)-malyl-CoA thiolesterase Mcl [K01644; EC 4.1.3.34]
USDA257_c10830: Two component transcriptional regulator, LuxR family [K07684]
degU (USDA257_c26300): transcriptional regulatory protein DegU [K07684]
narP (USDA257_c26960): nitrate/nitrite response regulator protein NarP [K07684]
sgaR (USDA257_c22050): putative transcriptional regulatory protein SgaR [K07685]
USDA257_c57940: putative transcription regulator [K07782]
ampC (USDA257_c57240): beta-lactamase AmpC [K01467; EC 3.5.2.6]
des (USDA257_c29680): fatty acid desaturase Des [K10255; EC 1.14.19.23, 1.14.19.45]
USDA257_c29830: hypothetical protein [K02651]
USDA257_c30220: hypothetical protein [K02651]
USDA257_c50300: hypothetical protein [K02651]
USDA257_c59650: hypothetical protein [K02651]
cpaB1 (USDA257_c29820): CpaB pilus assembly protein CpaB [K02279]
cpaB2 (USDA257_c30260): Flp pilus assembly protein CpaB [K02279]
cpaB3 (USDA257_c59670): pilus assembly protein CpaB [K02279]
USDA257_c21490: uncharacterized protein y4xJ [K02280]
USDA257_c29810: uncharacterized protein y4xJ [K02280]
USDA257_c59680: uncharacterized protein y4xJ [K02280]
cpaE1 (USDA257_c29760): pilus assembly protein CpaE [K02282]
cpaE2 (USDA257_c30250): CpaE [K02282]
cpaE3 (USDA257_c59700): pilus assembly protein CpaE [K02282]
USDA257_c29740: putative conjugal transfer protein [K02283; EC 7.4.2.8]
USDA257_c30210: putative conjugal transfer protein [K02283; EC 7.4.2.8]
USDA257_c59710: putative conjugal transfer protein [K02283; EC 7.4.2.8]
tadB1 (USDA257_c29730): pilus assembly protein TadB [K12510]
tadB2 (USDA257_c30200): pilus assembly protein TadB [K12510]
tadB3 (USDA257_c59720): putative type II/IV secretion system protein TadB, Flp pilus assembly protein TadB [K12510]
tadC1 (USDA257_c29720): TadC pilus assembly protein TadC [K12511]
tadC2 (USDA257_c30190): TadC, component of type IV pilus [K12511]
tadC3 (USDA257_c59730): components of type IV pilus TadC [K12511]
glnD (USDA257_c00330): [protein-PII] uridylyltransferase GlnD [K00990; EC 2.7.7.59]
glnB1 (USDA257_c36920): nitrogen regulatory protein P-II [K04751]
ntrB (USDA257_c34960): nitrogen regulation protein NtrB [K07708; EC 2.7.13.3]
ntrC (USDA257_c34970): nitrogen assimilation regulatory protein [K07712]
puuA (USDA257_c03560): gamma-glutamylputrescine synthetase PuuA [K01915; EC 6.3.1.2]
gln (USDA257_c15370): glutamine synthetase [K01915; EC 6.3.1.2]
glnA1 (USDA257_c36910): glutamine synthetase 1 [K01915; EC 6.3.1.2]
glnA2 (USDA257_c45370): glutamine synthetase GlnA [K01915; EC 6.3.1.2]
ntrY (USDA257_c34980): nitrogen regulation protein NtrY [K13598; EC 2.7.13.3]
ntrX (USDA257_c34990): nitrogen assimilation regulatory protein NtrX [K13599]
fadA (USDA257_c01480): putative acyltransferase [K00626; EC 2.3.1.9]
vraB (USDA257_c06000): putative acetyl-CoA C-acetyltransferase VraB [K00626; EC 2.3.1.9]
thlA (USDA257_c20120): acetyl-CoA acetyltransferase ThlA [K00626; EC 2.3.1.9]
atoB (USDA257_c54090): acetyl-CoA acetyltransferase AtoB [K00626; EC 2.3.1.9]
phbA (USDA257_c57130): acetyl-CoA acetyltransferase PhbA [K00626; EC 2.3.1.9]
dctB1 (USDA257_c11120): C4-dicarboxylate transport sensor protein DctB [K10125; EC 2.7.13.3]
dctB2 (USDA257_c23220): C4-dicarboxylate transport sensor protein DctB [K10125; EC 2.7.13.3]
dctD1 (USDA257_c11100): C4-dicarboxylate transport transcriptional regulatory protein DctD [K10126]
dctD2 (USDA257_c23210): C4-dicarboxylate transport transcriptional regulatory protein DctD [K10126]
dctA1 (USDA257_c15140): C4-dicarboxylate transport protein [K11103]
dctA2 (USDA257_c23230): C4-dicarboxylate transport protein DctA [K11103]
rpoN (USDA257_c00180): RNA polymerase sigma-54 factor RpoN [K03092]
cheR (USDA257_c02880): putative chemotaxis protein methyltransferase CheR [K00575; EC 2.1.1.80]
USDA257_c30140: MCP methyltransferase, CheR-type [K00575; EC 2.1.1.80]
mcpA1 (USDA257_c00540): chemoreceptor McpA [K03406]
mcpA2 (USDA257_c00810): chemoreceptor McpA [K03406]
mcpE (USDA257_c02830): putative chemoreceptor McpE [K03406]
USDA257_c03600: putative chemoreceptor y4fA [K03406]
mcpA3 (USDA257_c05910): chemoreceptor McpA [K03406]
mcpA4 (USDA257_c12740): chemoreceptor McpA [K03406]
mcpA5 (USDA257_c14470): chemoreceptor McpA [K03406]
mcpA6 (USDA257_c21260): chemoreceptor McpA [K03406]
mcpA7 (USDA257_c21290): chemoreceptor McpA [K03406]
mcpA8 (USDA257_c27270): chemoreceptor McpA [K03406]
USDA257_c30160: putative methyl-accepting chemotaxis AlkN [K03406]
mcpA9 (USDA257_c32930): chemoreceptor McpA [K03406]
mcpA10 (USDA257_c41400): chemoreceptor McpA [K03406]
mcpA11 (USDA257_c41680): chemoreceptor McpA [K03406]
USDA257_c44770: putative chemoreceptor y4fA [K03406]
cheW1 (USDA257_c02870): chemotaxis protein CheW [K03408]
USDA257_c30150: putative chemotaxis protein [K03408]
cheW2 (USDA257_c44760): chemotaxis protein CheW [K03408]
cheW3 (USDA257_c55330): putative chemotaxis protein CheW [K03408]
cheA (USDA257_c02860): chemotaxis protein CheA [K03407; EC 2.7.13.3]
frzE (USDA257_c30170): gliding motility regulatory protein FrzE [K03407; EC 2.7.13.3]
USDA257_c02850: putative two-component response regulator receiver protein [K03413]
cheY (USDA257_c02900): putative chemotaxis protein CheY [K03413]
USDA257_c51790: putative two-component response regulator protein [K03413]
cheB1 (USDA257_c02890): chemotaxis response regulator protein-glutamate methylesterase of group 1 operon [K03412; EC 3.1.1.61, 3.5.1.44]
cheB2 (USDA257_c30180): chemotaxis response regulator protein-glutamate methylesterase of group 3 operon [K03412; EC 3.1.1.61, 3.5.1.44]
cheB3 (USDA257_c60160): chemotaxis response regulator protein-glutamate methylesterase CheB [K03412; EC 3.1.1.61, 3.5.1.44]
pleC2 (USDA257_c07590): Non-motile and phage-resistance protein PleC [K07716; EC 2.7.13.3]
pleC3 (USDA257_c41550): Non-motile and phage-resistance protein PleC [K07716; EC 2.7.13.3]
pleD2 (USDA257_c33300): response regulator PleD [K02488; EC 2.7.7.65]
USDA257_c07330: putative sensor-like histidine kinase R01002 [K11357; EC 2.7.13.3]
divK (USDA257_c33290): polar-differentiation response regulator DivK [K11443]
USDA257_c40760: blue-light-activated protein [K13587; EC 2.7.13.3]
USDA257_c51800: hypothetical protein [K13588]
ctrA2 (USDA257_c51780): cell cycle response regulator CtrA [K13584]
USDA257_c52880: single domain response regulator [K13589]
siaP1 (USDA257_c14760): sialic acid-binding periplasmic protein SiaP [K11688]
yiaO1 (USDA257_c21210): 2,3-diketo-L-gulonate-binding periplasmic protein YiaO [K11688]
yiaO2 (USDA257_c22250): 2,3-diketo-L-gulonate-binding periplasmic protein YiaO [K11688]
yiaO3 (USDA257_c27790): 2,3-diketo-L-gulonate-binding periplasmic protein YiaO [K11688]
siaP2 (USDA257_c27880): sialic acid-binding periplasmic protein SiaP [K11688]
dctP (USDA257_c41960): TRAP dicarboxylate transporter-DctP subunit DctP [K11688]
USDA257_c43630: putative TRAP dicarboxylate transporter-DctP subunit [K11688]
USDA257_c14750: putative TRAP transporter transmembrane C4-dicarboxylic acid DctQ component [K11689]
USDA257_c21230: putative C4-dicarboxylate transport system, permease protein [K11689]
USDA257_c22270: putative TRAP transporter small permease protein [K11689]
USDA257_c27810: putative ABC transport system, permease protein [K11689]
USDA257_c27890: tripartite ATP-independent periplasmic transporter DctQ component [K11689]
dctQ (USDA257_c41940): tripartite ATP-independent periplasmictransporter, DctQ component [K11689]
USDA257_c43620: putative transporter dctQ-like transmembrane protein [K11689]
siaT1 (USDA257_c14740): sialic acid TRAP transporter permease protein SiaT [K11690]
yiaN (USDA257_c21220): 2,3-diketo-L-gulonate TRAP transporter large permease protein YiaN [K11690]
USDA257_c22260: putative TRAP transporter large permease protein [K11690]
USDA257_c27800: putative TRAP transporter large permease protein [K11690]
siaT2 (USDA257_c27900): sialic acid TRAP transporter permease protein SiaT [K11690]
dctM (USDA257_c41950): TRAP dicarboxylate transporter, DctM subunit [K11690]
USDA257_c43610: putative TRAP C4-dicarboxylate transport system permeaseDctM subunit [K11690]
fixL (USDA257_c38920): sensor protein FixL [K14986; EC 2.7.13.3]
fixJ (USDA257_c38930): transcriptional regulatory protein FixJ [K14987]
fixK1 (USDA257_c38730): nitrogen fixation regulation protein FixK [K15861]
fixK2 (USDA257_c38950): nitrogen fixation regulation protein FixK [K15861]
USDA257_c01010: putative transcriptional regulator, Crp/Fnr family [K10914]
regB (USDA257_c59290): sensor histidine kinase RegB [K15011; EC 2.7.13.3]
actR (USDA257_c59280): acid tolerance regulatory protein ActR [K15012]
petA1 (USDA257_c27180): ubiquinol-cytochrome c reductase iron-sulfur subunit PetA [K00411; EC 7.1.1.8]
petA2 (USDA257_c40950): ubiquinol-cytochrome c reductase iron-sulfur subunit PetA [K00411; EC 7.1.1.8]
petB (USDA257_c40940): cytochrome b [K00412]
fbcH (USDA257_c40930): cytochrome b/c1 [K00413]
cycA (USDA257_c30940): cytochrome c2 [K08738]
USDA257_c49760: cytochrome c2 [K08738]
cycM (USDA257_c60480): cytochrome c [K08738]
fixN1 (USDA257_c38760): cytochrome c oxidase subunit 1 [K00404; EC 7.1.1.9]
fixN2 (USDA257_c56590): cytochrome c oxidase subunit 1 [K00404; EC 7.1.1.9]
fixO2 (USDA257_c38770): cytochrome-c oxidase FixO2 [K00405]
USDA257_c56580: cytochrome C oxidase mono-heme subunit/FixO [K15862; EC 7.1.1.9]
USDA257_c38780: hypothetical protein [K00407]
fixP (USDA257_c38790): Cbb3-type cytochrome c oxidase subunit FixP [K00406]
cydA (USDA257_c01730): cytochrome d ubiquinol oxidase subunit 1 [K00425; EC 7.1.1.7]
cydB (USDA257_c01720): cytochrome d ubiquinol oxidase subunit 2 [K00426; EC 7.1.1.7]
bepC (USDA257_c35530): outer membrane efflux protein BepC [K12340]
ctrA1 (USDA257_c01900): capsule polysaccharide export outer membrane protein CtrA [K01991]
USDA257_c10890: polysaccharide export protein [K01991]
USDA257_c32650: polysaccharide export-like protein [K01991]
yfkJ (USDA257_c57420): Low molecular weight protein-tyrosine-phosphatase YfkJ [K25307; EC 3.1.3.48]
USDA257_c32660: putative transmembrane succinoglycan biosynthesis transport protein [K16692; EC 2.7.10.3]
USDA257_c25980: putative sensor histidine kinase protein [K20975; EC 2.7.13.3]
USDA257_c30880: putative two-component response regulator receiver [K20975; EC 2.7.13.3]
